Carbon fixation in photosynthetic organisms - Chlamydia psittaci CP3
KEGG pathway cpsc00710
Organism: Chlamydia psittaci CP3 (Prokaryotes > Bacteria > Chlamydiota > Chlamydia)
Genes are placed on KEGG's reference pathway by orthology. The organism may not use every step.
Class: Metabolism > Energy metabolism

## Reductive pentose phosphate cycle (Calvin cycle) (module M00165, partly present)
1. CO2 + D-Ribulose 1,5-bisphosphate => 3-Phospho-D-glycerate. Reaction R00024. No gene is listed for this step.
2. 3-Phospho-D-glycerate => 3-Phospho-D-glyceroyl phosphate. ATP + 3-Phospho-D-glycerate <=> ADP + 3-Phospho-D-glyceroyl phosphate (R01512, EC 2.7.2.3). Catalysed by phosphoglycerate kinase: pgk (B711_0076).
3. 3-Phospho-D-glyceroyl phosphate => D-Glyceraldehyde 3-phosphate. D-Glyceraldehyde 3-phosphate + Orthophosphate + NAD+ <=> 3-Phospho-D-glyceroyl phosphate + NADH + H+ (R01061, EC 1.2.1.12). Catalysed by glyceraldehyde 3-phosphate dehydrogenase (phosphorylating): gap (B711_0136).
4. D-Glyceraldehyde 3-phosphate <=> Glycerone phosphate (R01015, EC 5.3.1.1). Catalysed by triosephosphate isomerase (TIM): tpiA (B711_0363).
5. D-Glyceraldehyde 3-phosphate + Glycerone phosphate => D-Fructose 1,6-bisphosphate. D-Fructose 1,6-bisphosphate <=> Glycerone phosphate + D-Glyceraldehyde 3-phosphate (R01068, EC 4.1.2.13). Catalysed by fructose-bisphosphate aldolase, class I: B711_0576.
6. D-Fructose 1,6-bisphosphate => D-Fructose 6-phosphate. Reaction R00762. No gene is listed for this step.
7. D-Fructose 6-phosphate + D-Glyceraldehyde 3-phosphate <=> D-Erythrose 4-phosphate + D-Xylulose 5-phosphate (R01067, EC 2.2.1.1). Catalysed by transketolase: tkt (B711_0993).
8. D-Erythrose 4-phosphate + Glycerone phosphate => Sedoheptulose 1,7-bisphosphate. Sedoheptulose 1,7-bisphosphate <=> Glycerone phosphate + D-Erythrose 4-phosphate (R01829, EC 4.1.2.13). Catalysed by fructose-bisphosphate aldolase, class I: B711_0576.
9. From the product of step 7: D-Erythrose 4-phosphate + D-Fructose 6-phosphate => Sedoheptulose 7-phosphate + D-Glyceraldehyde 3-phosphate. Sedoheptulose 7-phosphate + D-Glyceraldehyde 3-phosphate <=> D-Erythrose 4-phosphate + D-Fructose 6-phosphate (R08575, EC 2.2.1.2). Catalysed by transaldolase: tal (B711_0795).
10. From the product of step 8: Sedoheptulose 1,7-bisphosphate => Sedoheptulose 7-phosphate. Reaction R01845. No gene is listed for this step.
11. Sedoheptulose 7-phosphate + D-Glyceraldehyde 3-phosphate <=> D-Ribose 5-phosphate + D-Xylulose 5-phosphate (R01641, EC 2.2.1.1). Catalysed by transketolase: tkt.
12. D-Ribose 5-phosphate <=> D-Ribulose 5-phosphate (R01056, EC 5.3.1.6). Catalysed by ribose 5-phosphate isomerase A: rpiA (B711_0736).
13. From the product of step 11: D-Xylulose 5-phosphate => D-Ribulose 5-phosphate. D-Ribulose 5-phosphate <=> D-Xylulose 5-phosphate (R01529, EC 5.1.3.1). Catalysed by ribulose-phosphate 3-epimerase: B711_0635.
14. D-Ribulose 5-phosphate => D-Ribulose 1,5-bisphosphate. Reaction R01523. No gene is listed for this step.

## Further reactions
* Oxaloacetate => (S)-Malate. (S)-Malate + NAD+ <=> Oxaloacetate + NADH + H+ (R00342, EC 1.1.1.37). Catalysed by malate dehydrogenase: mdh (B711_0843).

## Compounds on the reference map, across all species
H2O; CO2; Pyruvate; Oxaloacetate; L-Alanine; L-Aspartate; Phosphoenolpyruvate; D-Fructose 6-phosphate; Glycerone phosphate; D-Ribose 5-phosphate; D-Glyceraldehyde 3-phosphate; (S)-Malate; 3-Phospho-D-glycerate; D-Ribulose 5-phosphate; D-Xylulose 5-phosphate; 3-Phospho-D-glyceroyl phosphate; D-Erythrose 4-phosphate; D-Fructose 1,6-bisphosphate; Sedoheptulose 1,7-bisphosphate; D-Ribulose 1,5-bisphosphate; Sedoheptulose 7-phosphate

## Related pathways
* Glycolysis / Gluconeogenesis; Phenylalanine, tyrosine and tryptophan biosynthesis; Glyoxylate and dicarboxylate metabolism; Other carbon fixation pathways
